One subsystem of bg11-EX_photon_e:706.676-6_a_sunrise_30Context_Model (extrevaro/e-merlin), a genome-scale metabolic model of an organism or community that the file does not name: 14 reactions and 48 genes.
The model file names no subsystems; reactions are grouped by the subsystem or pathway that their identifiers have in BiGG, VMH, KEGG or MetaCyc, so a group may be only a fragment of its pathway.

1. O2 transport via diffusion (periplasm)
   O2 [periplasm] <=> O2 [cytosol]

2. Potassium transport in via proton symport (periplasm)
   H+ [periplasm] + Potassium [periplasm] => H+ [cytosol] + Potassium [cytosol]
   Genes: SGL_RS09315 and SGL_RS13035 and SGL_RS16795

3. Sulfate transport via ABC system (periplasm), EC 3.6.3.25
   H2O [cytosol] + ATP C10H12N5O13P3 [cytosol] + Sulfate [periplasm] => ADP C10H12N5O10P2 [cytosol] + H+ [cytosol] + Phosphate [cytosol] + Sulfate [cytosol]
   Genes: SGL_RS17140 and SGL_RS17150 and SGL_RS17155 and SGL_RS17160

4. Calcium (Ca+2) transport out via proton antiport (periplasm)
   H+ [periplasm] + Calcium [cytosol] => H+ [cytosol] + Calcium [periplasm]
   Genes: SGL_RS10015

5. Molybdate transport via ABC system (periplasm), EC 3.6.3.29
   H2O [cytosol] + ATP C10H12N5O13P3 [cytosol] + Molybdate [periplasm] => ADP C10H12N5O10P2 [cytosol] + H+ [cytosol] + Phosphate [cytosol] + Molybdate [cytosol]
   Genes: SGL_RS16430 and SGL_RS16435

6. Iron (II) transport via ABC system (periplasm)
   H2O [cytosol] + ATP C10H12N5O13P3 [cytosol] + Fe2+ [periplasm] => ADP C10H12N5O10P2 [cytosol] + H+ [cytosol] + Phosphate [cytosol] + Fe2+ [cytosol]
   Genes: SGL_RS05125

7. Iron (III) transport via ABC system (periplasm to cytoplasm), EC 3.6.3.30
   H2O [cytosol] + ATP C10H12N5O13P3 [cytosol] + Iron (Fe3+) [periplasm] => ADP C10H12N5O10P2 [cytosol] + H+ [cytosol] + Phosphate [cytosol] + Iron (Fe3+) [cytosol]
   Genes: (SGL_RS03245 and SGL_RS10355 and SGL_RS12585 and SGL_RS15495) or (SGL_RS09035 and SGL_RS09040 and SGL_RS09045 and SGL_RS10355)

8. Sodium transport out via proton antiport (cytoplasm to periplasm)
   H+ [periplasm] + Sodium [cytosol] <=> H+ [cytosol] + Sodium [periplasm]
   Genes: SGL_RS04015 or SGL_RS08850 or SGL_RS11825 or SGL_RS14155 or SGL_RS14400 or SGL_RS14920

9. Magnesium (Mg+2) ABC transporter (ubtake, periplasm), EC 3.6.3.2
   H2O [cytosol] + ATP C10H12N5O13P3 [cytosol] + Magnesium [periplasm] => ADP C10H12N5O10P2 [cytosol] + H+ [cytosol] + Phosphate [cytosol] + Magnesium [cytosol]
   Genes: SGL_RS06105 and SGL_RS13435

10. Phosphate transport via ABC system (uptake, periplasm), EC 3.6.3.27
   H2O [cytosol] + ATP C10H12N5O13P3 [cytosol] + Phosphate [periplasm] => ADP C10H12N5O10P2 [cytosol] + H+ [cytosol] + 2 Phosphate [cytosol]
   Genes: (SGL_RS08390 and SGL_RS08395 and SGL_RS08400 and SGL_RS08405) or (SGL_RS14180 and SGL_RS14185 and SGL_RS14190 and SGL_RS14195 and SGL_RS14200 and SGL_RS14205 and SGL_RS15060)

11. Zinc (Zn+2) ABC transporter, efflux (periplasm), EC 3.6.3.5
   H2O [cytosol] + ATP C10H12N5O13P3 [cytosol] + Zinc [cytosol] => ADP C10H12N5O10P2 [cytosol] + H+ [cytosol] + Phosphate [cytosol] + Zinc [periplasm]
   Genes: SGL_RS16085 or SGL_RS16100

12. Zinc (Zn+2) transport via ABC system (periplasm), EC 3.6.3.5
   H2O [cytosol] + ATP C10H12N5O13P3 [cytosol] + Zinc [periplasm] => ADP C10H12N5O10P2 [cytosol] + H+ [cytosol] + Phosphate [cytosol] + Zinc [cytosol]
   Genes: SGL_RS04620 and SGL_RS04625 and SGL_RS04630

13. Cobalt (Co+2) ABC transporter (periplasm)
   H2O [cytosol] + ATP C10H12N5O13P3 [cytosol] + Co2+ [cytosol] => ADP C10H12N5O10P2 [cytosol] + H+ [cytosol] + Phosphate [cytosol] + Co2+ [periplasm]
   Genes: SGL_RS16085 or (SGL_RS08060 and SGL_RS10365 and SGL_RS13290 and SGL_RS14425 and SGL_RS14430 and SGL_RS14435)

14. Cobalt II transport via ABC system periplasm I
   H2O [cytosol] + ATP C10H12N5O13P3 [cytosol] + Co2+ [periplasm] => ADP C10H12N5O10P2 [cytosol] + H+ [cytosol] + Phosphate [cytosol] + Co2+ [cytosol]
   Genes: SGL_RS08060 and SGL_RS10365 and SGL_RS13290 and SGL_RS14425 and SGL_RS14430 and SGL_RS14435

Subsystem: Inorganic Ion Transport and Metabolism